A KEGG organism pathway
Organism: Lentilactobacillus buchneri NRRL B-30929 (Prokaryotes > Bacteria > Bacilli > Lentilactobacillus)
The steps and any description are KEGG's general ones. This genome's genes are matched to them by orthology.

Reactions
* L-Aspartate => 4-Phospho-L-aspartate. ATP + L-Aspartate <=> ADP + 4-Phospho-L-aspartate (R00480, EC 2.7.2.4). Catalysed by aspartate kinase: Lbuc_1989, Lbuc_2304.
* Pyruvate + L-Aspartate 4-semialdehyde => (2S,4S)-4-Hydroxy-2,3,4,5-tetrahydrodipicolinate. L-Aspartate 4-semialdehyde + Pyruvate <=> (2S,4S)-4-Hydroxy-2,3,4,5-tetrahydrodipicolinate + H2O (R10147, EC 4.3.3.7). Catalysed by 4-hydroxy-tetrahydrodipicolinate synthase: Lbuc_1985.
* (2S,4S)-4-Hydroxy-2,3,4,5-tetrahydrodipicolinate => 2,3,4,5-Tetrahydrodipicolinate. 2,3,4,5-Tetrahydrodipicolinate + NAD+ + H2O <=> (2S,4S)-4-Hydroxy-2,3,4,5-tetrahydrodipicolinate + NADH + H+ (R04198, EC 1.17.1.8). Catalysed by 4-hydroxy-tetrahydrodipicolinate reductase: Lbuc_1984.
* (2S,4S)-4-Hydroxy-2,3,4,5-tetrahydrodipicolinate => 2,3,4,5-Tetrahydrodipicolinate. 2,3,4,5-Tetrahydrodipicolinate + NADP+ + H2O <=> (2S,4S)-4-Hydroxy-2,3,4,5-tetrahydrodipicolinate + NADPH + H+ (R04199, EC 1.17.1.8). Catalysed by 4-hydroxy-tetrahydrodipicolinate reductase: Lbuc_1984.

Other genes on the map
* Lbuc_1982: aspartate-semialdehyde dehydrogenase [K00133; EC 1.2.1.11]

This pathway is Monobactam biosynthesis - Lentilactobacillus buchneri NRRL B-30929.
KEGG pathway lbh00261
Class: Metabolism > Biosynthesis of other secondary metabolites
